Glutathione metabolism in Prevotella bivia DSM 20514
Subsystem of 868129.3 (emmamglass/bacterialvaginosis_interactions), a genome-scale metabolic model of Prevotella bivia DSM 20514. It holds 4 reactions and 8 genes.
The model file names no subsystems; reactions are grouped by the subsystem or pathway that their identifiers have in BiGG, VMH, KEGG or MetaCyc, so a group may be only a fragment of its pathway.
Identifiers like pdn:HMPREF9137_0089 are KEGG genes, often of other species, which seem to stand in for this genome's matching genes.

1. GLUTATHIONE PEROXIDASE 6, EC 1.11.1.9
   H2O2 + 2 GSH => 2 H2O + Oxidized glutathione  (cytosol)
   Genes: pdn:HMPREF9137_0089 or pdt:Prede_0766 or pfus:ADJ77_06130

2. Cytosol Aminopeptidase, EC 3.4.11.1, 3.4.11.2, 3.4.11.23
   R-S-Cysteinylglycine + H2O <=> R-S-Alanine + Glycine  (cytosol)
   Genes: lez:GLE_1405 or pje:CRM71_05835 or pfus:ADJ77_09325 or tmai:FVE67_01885

3. L-cysteinylglycine dipeptidase, EC 3.4.11.1, 3.4.11.2, 3.4.11.23
   Cys-Gly + H2O <=> Glycine + L-Cysteine  (cytosol)
   Genes: lez:GLE_1405 or pje:CRM71_05835 or pfus:ADJ77_09325 or tmai:FVE67_01885

4. Isocitrate Dehydrogenase (Nadp+), EC 1.1.1.42
   NADP + Isocitrate => NADPH + CO2 + 2-Oxoglutarate  (cytosol)
   Genes: pdt:Prede_1103

Genes: pdn:HMPREF9137_0089, pdt:Prede_0766, pfus:ADJ77_06130, lez:GLE_1405, pje:CRM71_05835, pfus:ADJ77_09325, tmai:FVE67_01885, pdt:Prede_1103